AGORA2 Salmonella enterica subsp enterica serovar Agona str 71 E 05: Galactose metabolism
Organism: Salmonella enterica subsp enterica serovar Agona str 71 E 05
10 reactions and 21 genes.

- 2-Dehydro-3-deoxy-D-galactonate 6-phosphate <=> Glyceraldehyde 3-phosphate + Pyruvate in the cytosol. 2-dehydro-3-deoxy-6-phosphogalactonate aldolase (EC 4.1.2.21), encoded by SA71_RS09450.
- 6-Phospho-D-galactose <=> D-Tagatose 6-phosphate in the cytosol. galactose-6-phosphate isomerase (EC 5.3.1.26), encoded by WP_000151705.1 or SA71_RS05430.
- Galactitol 1-phosphate + NAD+ <=> H+ + NADH + D-Tagatose 6-phosphate in the cytosol. Galactitol-1-phosphate dehydrogenase (EC 1.1.1.251), encoded by (WP_000844173.1 or SA71_RS06445 or WP_000866539.1 or SA71_RS09205 or WP_000869376.1 or SA71_RS06455) or (SA71_RS06445 or WP_000844173.1 or WP_000869376.1 or SA71_RS06455 or WP_000866539.1 or SA71_RS09205).
- ATP + D-Galactose => ADP + D-galactopyranose 1-phosphate + H+ in the cytosol. Galactokinase (EC 2.7.1.6), encoded by WP_001049357.1 or SA71_RS20080.
- D-galactopyranose 1-phosphate + H+ + UTP <=> Diphosphate + UDP-D-galactose(2-) in the cytosol. Galactose-1-Phosphate Uridylyltransferase (EC 2.7.7.10, 2.7.7.64), encoded by WP_000187473.1 or SA71_RS20075.
- UDPglucose <=> UDP-D-galactose(2-) in the cytosol. UDPglucose 4-Epimerase (EC 5.1.3.2), encoded by WP_001265467.1 or SA71_RS20070 or SA71_RS16970.
- D-galactopyranose 1-phosphate + UDPglucose <=> D-Glucose 1-phosphate + UDP-D-galactose(2-) in the cytosol. UDPglucose-Hexose-1-Phosphate Uridylyltransferase (EC 2.7.7.12), no gene assigned.
- D-Glucose 1-phosphate + H+ + UTP <=> Diphosphate + UDPglucose in the cytosol. UTP-Glucose-1-Phosphate Uridylyltransferase (EC 2.7.7.9), encoded by WP_000981469.1 or WP_000729450.1 or SA71_RS12425 or SA71_RS17015.
- Galactitol 1-phosphate + NAD+ <=> L-Tagatose 6-phosphate + NADH in the cytosol. galactitol-1-phosphate:NAD+ oxidoreductase, encoded by SA71_RS09205 or WP_000866539.1 or WP_000869376.1 or SA71_RS06455 or WP_000844173.1 or SA71_RS06445.
- 1,4-Lactone + H2O <=> 4-Hydroxyacid + H+ in the cytosol. 1,4-Lactone hydroxyacylhydrolase, encoded by WP_000560527.1.

Genes: SA71_RS09450, WP_000151705.1, SA71_RS05430, WP_001049357.1, SA71_RS20080, WP_000187473.1, SA71_RS20075, WP_000981469.1, WP_000729450.1, SA71_RS12425, SA71_RS17015, WP_000844173.1, SA71_RS06445, WP_000866539.1, SA71_RS09205, WP_000869376.1, SA71_RS06455, WP_000560527.1, WP_001265467.1, SA71_RS20070, SA71_RS16970